One subsystem of AGORA2 Escherichia coli KTE10, a genome-scale metabolic model of Escherichia coli KTE10, version 2.01: 3 reactions and 4 genes.

1. Octopamine hydro-lyase (deaminating)
   p-Hydroxyphenylethanolamine ⇌ (4-hydroxyphenyl)acetaldehyde + Ammonium  (cytosol)
   Genes: WP_001389850.1 or WCM_RS02185

2. NADH:trimethylamine-N-oxide oxidoreductase, irreversible
   Flavin adenine dinucleotide oxidized + Water + trimethylamine → Flavin adenine dinucleotide reduced + proton + Trimethylamine N-oxide  (cytosol)
   Genes: WCM_RS08950 or WCM_RS04545

3. NADH:trimethylamine-N-oxide oxidorductase, irreversible
   2 proton + Nicotinamide adenine dinucleotide - reduced + Trimethylamine N-oxide → Water + Nicotinamide adenine dinucleotide + trimethylamine  (cytosol)
   Genes: WCM_RS04545 or WCM_RS08950

Genes: WCM_RS08950, WCM_RS04545, WP_001389850.1, WCM_RS02185

Subsystem: Primary amine metabolism